One subsystem of GCF_001422865 (apachecolab/GEM-Generation-Pipeline), a genome-scale metabolic model of an organism or community that the file does not name: 7 reactions and 2 genes.
The model file names no subsystems; reactions are grouped by the subsystem or pathway that their identifiers have in BiGG, VMH, KEGG or MetaCyc, so a group may be only a fragment of its pathway.

1. Levulinate CoA ligase
   4 Oxopentanoate + ATP + CoA => 4 Oxopentanoyl CoA + AMP + Diphosphate  (cytosol)
   Genes: WP_235497383.1

2. 4 Oxopentanoyl CoA 4 dehydrogenase (NAD)
   4 Oxopentanoyl CoA + H+ + NADH => 4 Hydroxypentanoyl CoA + NAD+  (cytosol)
   Genes: WP_055966602.1

3. 4 Hydroxypentanoyl CoA kinase
   4 Hydroxypentanoyl CoA + ATP => 4 Phosphooxypentanoyl CoA + ADP + H+  (cytosol)

4. 4 (Phosphooxy pentanoyl CoA mutase
   4 Phosphooxypentanoyl CoA => 3 Pentenoyl CoA + Phosphate  (cytosol)

5. 4 (Phosphooxy pentanoyl CoA mutase
   3 Pentenoyl CoA <=> 2 Pentenoyl CoA  (cytosol)

6. 4 (Phosphooxy pentanoyl CoA mutase
   2 Pentenoyl CoA + H2O => 3-Hydroxypentoyl-CoA  (cytosol)

7. 4 Oxopentanoyl CoA 4 dehydrogenase (NADP)
   4 Oxopentanoyl CoA + H+ + NADPH => 4 Hydroxypentanoyl CoA + NADP+  (cytosol)
   Genes: WP_055966602.1

Subsystem: Alternate Carbon, Levulinate Metabolism